A KEGG organism pathway
Organism: Sphingomonas sp. NBWT7
The steps and any description are KEGG's general ones. This genome's genes are matched to them by orthology.
Only part of this genome's gene assignments is listed here.

## Reactions
- NADPH + Glutathione disulfide => NADP+ + Glutathione. 2 Glutathione + NADP+ <=> Glutathione disulfide + NADPH + H+ (R00115, EC 1.8.1.7). Catalysed by glutathione reductase (NADPH): gorA (F1C10_00235).

This pathway is Glutathione metabolism - Sphingomonas sp. NBWT7.
KEGG pathway spnw00480
Class: Metabolism > Metabolism of other amino acids
